Sterol Biosynthesis in an organism or community that the file does not name
Subsystem of SRR9222136.asm1 (Gibbons-Lab/2021_microbiome_course_data), a genome-scale metabolic model of an organism or community that the file does not name. It holds 4 reactions and 1 gene.
The model file names no subsystems; reactions are grouped by the subsystem or pathway that their identifiers have in BiGG, VMH, KEGG or MetaCyc, so a group may be only a fragment of its pathway.

reaction | equation | compartment | EC | gene rule | PMID
HMGCOAR: Hydroxymethylglutaryl CoA reductase | CoA + R Mevalonate + 2 NADP+ <=> 2 H+ + Hydroxymethylglutaryl CoA + 2 NADPH | cytosol | 1.1.1.34 | - | -
MEVK1: Mevalonate kinase  atp | ATP + R Mevalonate => R 5 Phosphomevalonate + ADP + H+ | cytosol | 2.7.1.36 | k141_40_47 | -
PMEVK: Phosphomevalonate kinase | R 5 Phosphomevalonate + ATP => R 5 Diphosphomevalonate + ADP | cytosol | 2.7.4.2 | - | -
DPMVD: Diphosphomevalonate decarboxylase | R 5 Diphosphomevalonate + ATP => ADP + CO2 + Isopentenyl diphosphate + Phosphate | cytosol | 4.1.1.33 | - | -